# NAD Salvage (SMP0406555)

Organism: Campylobacter gracilis RM3268
Category: Metabolite Pathway / Metabolic
Propagated by homology from SMP0000850

## Summary
NAD molecules have a relatively short half-life. NAD can be degraded by enzymes, and the degraded NAD molecule can be recouped by NAD salvage cycles. NAD salvage cycles can be used for recycling degraded NAD products such as nicotinamide and nicotinamide D-ribonucleotide. NAD salvage cycles can also be used for absorption of exogenous NAD+. NAD reacts spontaneously with water resulting in the release of hydrogen ion, AMP and beta-nicotinamide D-ribonucleotide. This enzyme can either interact spontaneously with water resulting in the release of D-ribofuranose 5-phosphate, hydrogen ion and Nacinamide. On the other hand beta-nicotinamide D-ribonucleotide can also react with water through NMN amidohydrolase resulting in ammonium, and Nicotinate beta-D-ribonucleotide. Also it can interact with water spontaneously resulting in the release of phosphate resulting in a Nicotinamide riboside. Niacinamide interacts with water through a nicotinamidase resulting in a release of ammonium and nicotinic acid. Nicotinic acid interacts with water and phosphoribosyl pyrophosphate through an ATP driven nicotinate phosphoribosyltransferase resulting in the release of ADP, pyrophosphate and phosphate and nicotinate beta-D-ribonucleotide. Nicotinamide riboside interacts with an ATP driven NadR DNA-binding transcriptional repressor and NMN adenylyltransferase (Escherichia coli) resulting in a ADP, hydrogen ion and beta-nicotinamide D-ribonucleotide. The latter interacts with ATP and hydrogen ions through NadR DNA-binding transcriptional repressor and NMN adenylyltransferase resulting in pyrophosphate and NAD. Nicotinate beta-D-ribonucleotide is adenylated through the interaction with ATP and a hydrogen ion through a nicotinate-mononucleotide adenylyltransferase resulting in pyrophosphate and Nicotinic acid adenine dinucleotide. Nicotinic acid adenine dinucleotide interacts with L-glutamine and water through an ATP driven NAD synthease, NH3-dependent resulting in AMP, pyrophosphate, hydrogen ion, L-glutamic acid and NAD.